One subsystem of ecModel_batch (SysBioChalmers/EnzymeConstrained_humanModels), a genome-scale metabolic model of Homo sapiens: 12 reactions and 5 genes.

reaction | equation | compartment | EC | gene rule | PMID
(arm) | CO2 + H2O => pmet_HMR_5407 | extracellular | - | CA12 or CA9 or NAE1 or CA5B or CA13 | -
(No1) | pmet_HMR_5407 + 6.6138e-11 prot_O43570 => carbonate | extracellular | - | CA12 | -
(reversible) (arm) | carbonate => pmet_HMR_5407_REV | extracellular | - | CA12 or CA9 or NAE1 or CA5B or CA13 | -
(reversible) (No1) | 6.6138e-11 prot_O43570 + pmet_HMR_5407_REV => CO2 + H2O | extracellular | - | CA12 | -
(reversible) (No2) | 6.6138e-11 prot_Q16790 + pmet_HMR_5407_REV => CO2 + H2O | extracellular | - | CA9 | -
(reversible) (No3) | 6.6138e-11 prot_Q13564 + pmet_HMR_5407_REV => CO2 + H2O | extracellular | - | NAE1 | -
(reversible) (No4) | 6.6138e-11 prot_Q9Y2D0 + pmet_HMR_5407_REV => CO2 + H2O | extracellular | - | CA5B | -
(reversible) (No5) | 6.6138e-11 prot_Q8N1Q1 + pmet_HMR_5407_REV => CO2 + H2O | extracellular | - | CA13 | -
(No2) | pmet_HMR_5407 + 6.6138e-11 prot_Q16790 => carbonate | extracellular | - | CA9 | -
(No3) | pmet_HMR_5407 + 6.6138e-11 prot_Q13564 => carbonate | extracellular | - | NAE1 | -
(No4) | 6.6138e-11 prot_Q9Y2D0 + pmet_HMR_5407 => carbonate | extracellular | - | CA5B | -
(No5) | pmet_HMR_5407 + 6.6138e-11 prot_Q8N1Q1 => carbonate | extracellular | - | CA13 | -

Genes: CA12, CA9, NAE1, CA5B, CA13

Subsystem: Nitrogen metabolism